Phenylalanine metabolism - Leptotrichia sp. oral taxon 212
KEGG pathway leo00360
Organism: Leptotrichia sp. oral taxon 212 (Prokaryotes > Bacteria > Fusobacteriota > Leptotrichia)
Projected from a reference pathway through KEGG orthologs, so not all of it need apply to this organism.
Only part of this genome's gene assignments is listed here.
Class: Metabolism > Amino acid metabolism

## Reactions
- Phenylpyruvate <=> L-Phenylalanine. L-Phenylalanine + 2-Oxoglutarate <=> Phenylpyruvate + L-Glutamate (R00694, EC 2.6.1.1). Catalysed by aspartate aminotransferase: AMK43_05715.
